# Cardiolipin Biosynthesis CL(i-13:0/i-22:0/a-17:0/18:2(9Z,11Z)) (SMP0060233, PW061183)

Organism: Homo sapiens
Category: Disease

## Summary
Cardiolipin (CL) is an important component of the inner mitochondrial membrane where it constitutes about 20% of the total lipid composition. It is essential for the optimal function of numerous enzymes that are involved in mitochondrial energy metabolism. (Wikipedia) Cardiolipin biosynthesis occurs mainly in the mitochondria, but there also exists an alternative synthesis route for CDP-diacylglycerol that takes place in the endoplasmic reticulum. This second route may supplement this pathway. All membrane-localized enzymes are coloured dark green in the image. First, dihydroxyacetone phosphate (or glycerone phosphate) from glycolysis is used by the cytosolic enzyme glycerol-3-phosphate dehydrogenase [NAD(+)] to synthesize sn-glycerol 3-phosphate. Second, the mitochondrial outer membrane enzyme glycerol-3-phosphate acyltransferase esterifies an acyl-group to the sn-1 position of sn-glycerol 3-phosphate to form 1-acyl-sn-glycerol 3-phosphate (lysophosphatidic acid or LPA). Third, the enzyme 1-acyl-sn-glycerol-3-phosphate acyltransferase converts LPA into phosphatidic acid (PA or 1,2-diacyl-sn-glycerol 3-phosphate) by esterifying an acyl-group to the sn-2 position of the glycerol backbone. PA is then transferred to the inner mitochondrial membrane to continue cardiolipin synthesis. Fourth, magnesium-dependent phosphatidate cytidylyltransferase catalyzes the conversion of PA into CDP-diacylglycerol. Fifth, CDP-diacylglycerol--glycerol-3-phosphate 3-phosphatidyltransferase synthesizes phosphatidylglycerophosphate (PGP). Sixth, phosphatidylglycerophosphatase and protein-tyrosine phosphatase dephosphorylates PGP to form phosphatidylglycerol (PG). Last, cardiolipin synthase catalyzes the synthesis of cardiolipin by transferring a phosphatidyl group from a second CDP-diacylglycerol to PG. It requires a divalent metal cation cofactor. Newly synthesized cardiolipins undergo remodeling, a process carried out by the enzyme tafazzin. A mutated tafazzin gene disrupts this post-synthetic remodeling and causes Barth syndrome (BTHS), an X-linked human disease (PMID: 16973164). BTHS patients seem to lack acyl specificity and consequently, many potential cardiolipin species can exist (PMID: 16226238).

## Reactions
1. NADH + Dihydroxyacetone phosphate + Hydrogen Ion => NAD + Glycerol 3-phosphate; enzyme: Glycerol-3-phosphate dehydrogenase [NAD(+)], cytoplasmic (GPD1)
2. Isotridecanoyl-CoA + Glycerol 3-phosphate => Coenzyme A + LPA(i-13:0/0:0); enzyme: Glycerol-3-phosphate acyltransferase 1, mitochondrial (GPAM)
3. LPA(i-13:0/0:0) + Isodocosanoyl-CoA => Coenzyme A + PA(i-13:0/i-22:0); enzyme: 1-acyl-sn-glycerol-3-phosphate acyltransferase epsilon (AGPAT5)
4. Cytidine triphosphate + PA(i-13:0/i-22:0) => CDP-DG(i-13:0/i-22:0) + Pyrophosphate; enzyme: Phosphatidate cytidylyltransferase 2 (CDS2); EC 2.7.7.41
5. CDP-DG(i-13:0/i-22:0) + Glycerol 3-phosphate => Cytidine monophosphate + PGP(i-13:0/i-22:0); enzyme: CDP-diacylglycerol--glycerol-3-phosphate 3-phosphatidyltransferase, mitochondrial (PGS1); EC 2.7.8.5
6. Water + PGP(i-13:0/i-22:0) => PG(i-13:0/i-22:0) + Phosphate; enzyme: Phosphatidylglycerophosphatase and protein-tyrosine phosphatase 1 (PTPMT1)
7. CDP-DG(a-17:0/18:2(9Z,11Z)) + PG(i-13:0/i-22:0) => Cytidine monophosphate + CL(i-13:0/i-22:0/a-17:0/18:2(9Z,11Z)); enzyme: Cardiolipin synthase (CRLS1)

## Linked pathways
Glycolysis via Dihydroxyacetone phosphate

## Proteins
Phosphatidate cytidylyltransferase 2 (CDS2, O95674); Cardiolipin synthase (CRLS1, Q9UJA2); CDP-diacylglycerol--glycerol-3-phosphate 3-phosphatidyltransferase, mitochondrial (PGS1, Q32NB8); Glycerol-3-phosphate acyltransferase 1, mitochondrial (GPAM, Q9HCL2); Glycerol-3-phosphate dehydrogenase [NAD(+)], cytoplasmic (GPD1, P21695); Phosphatidylglycerophosphatase and protein-tyrosine phosphatase 1 (PTPMT1, Q8WUK0); 1-acyl-sn-glycerol-3-phosphate acyltransferase epsilon (AGPAT5, Q9NUQ2)

## Metabolites
CDP-DG(a-17:0/18:2(9Z,11Z)); CDP-DG(i-13:0/i-22:0); CL(i-13:0/i-22:0/a-17:0/18:2(9Z,11Z)); Coenzyme A; Cytidine monophosphate; Cytidine triphosphate; Dihydroxyacetone phosphate; Glycerol 3-phosphate; Hydrogen Ion; Isodocosanoyl-CoA; Isotridecanoyl-CoA; LPA(i-13:0/0:0); NAD; NADH; PA(i-13:0/i-22:0); PG(i-13:0/i-22:0); PGP(i-13:0/i-22:0); Phosphate; Pyrophosphate; Water

## References
PMID 16678169, PMID 21173190, PMID 22409430, PMID 18238778, PMID 16460752, PMID 24549054, PMID 7772607, PMID 14702039, PMID 17974005